One subsystem of Generated from BioCyc Pathway/Genome Database (SystemsBioinformatics/pub-data), a genome-scale metabolic model of Lactiplantibacillus plantarum WCFS1: 9 reactions and 4 genes.
The model file names no subsystems; reactions are grouped by the subsystem or pathway that their identifiers have in BiGG, VMH, KEGG or MetaCyc, so a group may be only a fragment of its pathway.

- alpha-maltose + phosphate → beta-D-glucopyranose 1-phosphate + alpha-D-glucopyranose in the CCO-CYTOSOL. MALTOSE-PHOSPHORYLASE-RXN-ALPHA-MALTOSE/Pi//CPD-448/ALPHA-GLUCOSE.40. (EC 2.4.1.8), encoded by (lp_0181) or (lp_1730). BIOCYC: MALTOSE-PHOSPHORYLASE-RXN
- a phosphorylated beta-phosphoglucomutase + beta-D-glucopyranose 1-phosphate ⇌ alpha-glucose 1,6-bisphosphate + a beta-phosphoglucomutase + H+ in the CCO-CYTOSOL. RXN-16995-Phosphorylated-beta-phosphoglucomutase/CPD-448//ALPHA-GLUCOSE-16-BISPHOSPHATE/Beta-phosphoglucomutase/PROTON.109., encoded by (lp_0027) or (lp_0066). BIOCYC: RXN-16995
- alpha-glucose 1,6-bisphosphate + a beta-phosphoglucomutase + H+ ⇌ a phosphorylated beta-phosphoglucomutase + beta-D-glucose 6-phosphate in the CCO-CYTOSOL. RXN-16996-ALPHA-GLUCOSE-16-BISPHOSPHATE/Beta-phosphoglucomutase/PROTON//GLC-6-P/Phosphorylated-beta-phosphoglucomutase.109., encoded by (lp_0027) or (lp_0066). BIOCYC: RXN-16996
- beta-D-glucopyranose 1-phosphate ⇌ beta-D-glucose 6-phosphate in the CCO-CYTOSOL. beta-D-Glucose 1-phosphate 1,6-phosphomutase (EC 5.4.2.6), encoded by (lp_0066) or (lp_0027). BIOCYC: BETA-PHOSPHOGLUCOMUTASE-RXN
- alpha-maltose + phosphate → beta-D-glucopyranose 1-phosphate + beta-D-glucopyranose in the CCO-CYTOSOL. MALTOSE-PHOSPHORYLASE-RXN-ALPHA-MALTOSE/Pi//CPD-448/GLC.30. (EC 2.4.1.8), encoded by (lp_0181) or (lp_1730). BIOCYC: MALTOSE-PHOSPHORYLASE-RXN
- alpha-maltose + phosphate → beta-D-glucopyranose 1-phosphate + D-glucopyranose in the CCO-CYTOSOL. MALTOSE-PHOSPHORYLASE-RXN-ALPHA-MALTOSE/Pi//CPD-448/Glucopyranose.40. (EC 2.4.1.8), encoded by (lp_0181) or (lp_1730). BIOCYC: MALTOSE-PHOSPHORYLASE-RXN
- maltose + phosphate → beta-D-glucopyranose 1-phosphate + alpha-D-glucopyranose in the CCO-CYTOSOL. MALTOSE-PHOSPHORYLASE-RXN-MALTOSE/Pi//CPD-448/ALPHA-GLUCOSE.34. (EC 2.4.1.8), encoded by (lp_0181) or (lp_1730). BIOCYC: MALTOSE-PHOSPHORYLASE-RXN
- maltose + phosphate → beta-D-glucopyranose 1-phosphate + beta-D-glucopyranose in the CCO-CYTOSOL. MALTOSE-PHOSPHORYLASE-RXN-MALTOSE/Pi//CPD-448/GLC.24. (EC 2.4.1.8), encoded by (lp_0181) or (lp_1730). BIOCYC: MALTOSE-PHOSPHORYLASE-RXN
- maltose + phosphate → beta-D-glucopyranose 1-phosphate + D-glucopyranose in the CCO-CYTOSOL. Maltose:orthophosphate 1-beta-D-glucosyltransferase (EC 2.4.1.8), encoded by (lp_0181) or (lp_1730). BIOCYC: MALTOSE-PHOSPHORYLASE-RXN

Genes: lp_0181, lp_1730, lp_0027, lp_0066

Subsystem: maltose degradation